One subsystem of bin_29_2_acIII (celawson87/reverseEcology), a genome-scale metabolic model of an organism or community that the file does not name: 7 reactions and 9 genes.
The model file names no subsystems; reactions are grouped by the subsystem or pathway that their identifiers have in BiGG, VMH, KEGG or MetaCyc, so a group may be only a fragment of its pathway.

1. GDP-L-fucose:NADP+ 4-oxidoreductase (3,5-epimerizing), EC 1.1.1.271
   GDP-L-fucose + NADP <-> NADPH + GDP-4-dehydro-D-rhamnose + H+  (cytosol)
   Genes: bin_29_2_acIII_CDS_4473

2. ATP:D-fructose-1-phosphate 6-phosphotransferase, EC 2.7.1.56
   D-fructose-1-phosphate + ATP <-> D-fructose-1,6-bisphosphate + ADP  (cytosol)
   Genes: unknown gene and bin_29_2_acIII_CDS_2573

3. D-Fructose 1-phosphate D-glyceraldehyde-3-phosphate-lyase, EC 4.1.2.13
   D-fructose-1-phosphate <-> D-Glyceraldehyde + Glycerone-phosphate  (cytosol)
   Genes: bin_29_2_acIII_CDS_3246 or bin_29_2_acIII_CDS_3560

4. D-Glucitol:NAD+ 2-oxidoreductase, EC 1.1.1.124, 1.1.1.138, 1.1.1.14
   Sorbitol + NAD <-> NADH + H+ + D-Fructose  (cytosol)
   Genes: bin_29_2_acIII_CDS_3866

5. D-Mannose 6-phosphate 1,6-phosphomutase, EC 5.4.2.8
   D-mannose-6-phosphate <-> D-Mannose1-phosphate  (cytosol)
   Genes: bin_29_2_acIII_CDS_4460 or bin_29_2_acIII_CDS_4530

6. GDP:D-mannose-1-phosphate guanylyltransferase, EC 2.7.7.22
   GDP + D-Mannose1-phosphate <-> H+ + GDP-mannose + Phosphate  (cytosol)
   Genes: bin_29_2_acIII_CDS_4543

7. GDPmannose 4,6-hydro-lyase, EC 4.2.1.47
   GDP-mannose -> H2O + GDP-4-dehydro-D-rhamnose  (cytosol)
   Genes: bin_29_2_acIII_CDS_4474

Genes: bin_29_2_acIII_CDS_4473, bin_29_2_acIII_CDS_2573, bin_29_2_acIII_CDS_4543, bin_29_2_acIII_CDS_3246, bin_29_2_acIII_CDS_3560, bin_29_2_acIII_CDS_4474, bin_29_2_acIII_CDS_3866, bin_29_2_acIII_CDS_4460, bin_29_2_acIII_CDS_4530

Subsystem: Fructose and mannose metabolism